One subsystem of Roseibacterium-elongatum (paromita98/RECONSTRUCTION-OF-GENOME-SCALE-METABOLIC-MODEL), a genome-scale metabolic model of Roseicyclus elongatus: 3 reactions and 5 genes.

1. galactarate hydro-lyase (5-dehydro-4-deoxy-D-glucarate-forming), EC 4.2.1.42
   D-Mucic acid -> H2O + 5-Dehydro-4-deoxy-D-glucarate  (cytosol)

2. 5-Dehydro-4-deoxy-D-glucarate hydro-lyase (decarboxylating), EC 4.2.1.41
   H+ + 5-Dehydro-4-deoxy-D-glucarate -> H2O + CO2 + 2,5-Dioxopentanoate  (cytosol)

3. 2,5-dioxopentanoate:NADP+ 5-oxidoreductase, EC 1.2.1.3, 1.1.1.70
   H2O + NADP + 2,5-Dioxopentanoate <-> 2 H+ + 2-Oxoglutarate + NADPH  (cytosol)
   Genes: NZ_CP004372_1_1262271_1260901 or NZ_CP004372_1_2198519_2197092 or NZ_CP004372_1_3537424_3536006 or NZ_CP004372_1_561584_560139 or NZ_CP004372_1_776110_774680

Subsystem: D-galactarate degradation II